AGORA2 Salmonella enterica subsp enterica serovar Newport str SL317: Purine synthesis
Organism: Salmonella enterica subsp enterica serovar Newport str SL317
13 reactions and 14 genes.

1. adenylsuccinate lyase, EC 4.3.2.2
   N6-(1,2-Dicarboxyethyl)-AMP <=> AMP + Fumarate  (cytosol)
   Genes: (WP_000423763.1 or SNSL317_RS26580) or (SNSL317_RS26580 or WP_000423763.1)
   Rhea 16856; KEGG R01083; MetaNetX MNXR95493

2. adenylosuccinate lyase, EC 4.3.2.2
   (S)-2-[5-Amino-1-(5-phospho-D-ribosyl)imidazole-4-carboxamido]succinate <=> 5-Amino-1-(5-Phospho-D-ribosyl)imidazole-4-carboxamide + Fumarate  (cytosol)
   Genes: (WP_000423763.1 or SNSL317_RS26580) or (SNSL317_RS26580 or WP_000423763.1)
   MetaNetX MNXR95494

3. Phosphoribosylaminoimidazolecarboxamide Formyltransferase, EC 2.1.2.3
   10-Formyltetrahydrofolate + 5-Amino-1-(5-Phospho-D-ribosyl)imidazole-4-carboxamide <=> 5-Formamido-1-(5-phospho-D-ribosyl)imidazole-4-carboxamide + 5,6,7,8-Tetrahydrofolate  (cytosol)
   Genes: 454168.5.4697_12.peg
   Rhea 22195; KEGG R04560; MetaNetX MNXR95639

4. IMP Cyclohydrolase, EC 2.1.2.3, 3.5.4.10
   H2O + IMP <=> 5-Formamido-1-(5-phospho-D-ribosyl)imidazole-4-carboxamide  (cytosol)
   Genes: 454168.5.4697_12.peg
   Rhea 18448; KEGG R01127; MetaNetX MNXR100783

5. Glutamine Phosphoribosyldiphosphate Amidotransferase, EC 2.4.2.14
   L-glutamine + H2O + 5-Phospho-alpha-D-ribose 1-diphosphate => L-glutamate + Diphosphate + 5-Phospho-beta-D-ribosylamine  (cytosol)
   Genes: 454168.5.3012.peg
   Rhea 14908; KEGG R01072; MetaNetX MNXR100287

6. phosphoribosylglycinamide synthetase, EC 6.3.4.13
   ATP + Glycine + 5-Phospho-beta-D-ribosylamine => ADP + N1-(5-Phospho-D-ribosyl)glycinamide + H+ + phosphate  (cytosol)
   Genes: 454168.5.4698.peg
   MetaNetX MNXR69784

7. phosphoribosylglycinamide formyltransferase, irreversible, EC 2.1.2.2
   10-Formyltetrahydrofolate + N1-(5-Phospho-D-ribosyl)glycinamide => N2-Formyl-N1-(5-phospho-D-ribosyl)glycinamide + H+ + 5,6,7,8-Tetrahydrofolate  (cytosol)
   Genes: 454168.5.126_4.peg or 454168.5.3724_3.peg
   MetaNetX MNXR2551

8. Phosphoribosylformylglycinamidine Synthase, EC 6.3.5.3
   ATP + N2-Formyl-N1-(5-phospho-D-ribosyl)glycinamide + L-glutamine + H2O => ADP + 2-(Formamido)-N1-(5-phospho-D-ribosyl)acetamidine + L-glutamate + H+ + phosphate  (cytosol)
   Genes: 454168.5.3655_5_6.peg or 454168.5.3655_5_6.peg
   MetaNetX MNXR103165

9. phosphoribosylaminoimidazole synthase, EC 6.3.3.1
   ATP + 2-(Formamido)-N1-(5-phospho-D-ribosyl)acetamidine => ADP + 5-amino-1-(5-phospho-D-ribosyl)imidazole + 2 H+ + phosphate  (cytosol)
   Genes: 454168.5.3725_8.peg
   MetaNetX MNXR103157

10. Phosphoribosylaminoimidazole carboxylase, EC 4.1.1.21
   5-amino-1-(5-phospho-D-ribosyl)imidazole + ATP + Bicarbonate => 5-amino-1-(5-phospho-D-ribosyl)imidazole-4-carboxylate + ADP + H+ + phosphate  (cytosol)
   Genes: 454168.5.2771_9.peg
   MetaNetX MNXR79878

11. phosphoribosylaminoimidazolesuccinocarboxamide synthase, EC 6.3.2.6
   5-amino-1-(5-phospho-D-ribosyl)imidazole-4-carboxylate + L-aspartate + ATP => (S)-2-[5-Amino-1-(5-phospho-D-ribosyl)imidazole-4-carboxamido]succinate + ADP + H+ + phosphate  (cytosol)
   Genes: 454168.5.3740_10.peg
   MetaNetX MNXR103158

12. GAR transformylase-T, EC 2.1.2.-
   ATP + Formate + N1-(5-Phospho-D-ribosyl)glycinamide => ADP + N2-Formyl-N1-(5-phospho-D-ribosyl)glycinamide + H+ + phosphate  (cytosol)
   Genes: SNSL317_RS08775 or WP_000173429.1
   MetaNetX MNXR2552

13. Insosine Kinase, EC 2.7.1.73
   ATP + Inosine => ADP + H+ + IMP  (cytosol)
   Genes: SNSL317_RS20405
   Rhea 21143; KEGG R01131; MetaNetX MNXR100845

Genes: WP_000423763.1, SNSL317_RS26580, 454168.5.4697_12.peg, 454168.5.2771_9.peg, 454168.5.126_4.peg, 454168.5.3724_3.peg, SNSL317_RS08775, WP_000173429.1, 454168.5.3012.peg, SNSL317_RS20405, 454168.5.4698.peg, 454168.5.3725_8.peg, 454168.5.3740_10.peg, 454168.5.3655_5_6.peg